Threonine and Lysine Metabolism in Escherichia coli str. K-12 substr. MG1655
Subsystem of tyr_ana (SBRG/MetPath), a genome-scale metabolic model of Escherichia coli str. K-12 substr. MG1655. It holds 19 reactions and 20 genes.

- L-Aspartate + ATP <-> 4-Phospho-L-aspartate + ADP in the cytosol. Aspartate kinase (EC 2.7.2.4), encoded by thrA or metL or lysC.
- L-Aspartate 4-semialdehyde + NADP+ + Phosphate <-> 4-Phospho-L-aspartate + H+ + NADPH in the cytosol. Aspartate-semialdehyde dehydrogenase (EC 1.2.1.11), encoded by asd.
- L-Allo-threonine + NADP+ <-> L-2-Amino-3-oxobutanoate + H+ + NADPH in the cytosol. L-allo-threonine dehydrogenase (EC 1.1.1.381), encoded by ydfG.
- L-2-Amino-3-oxobutanoate + H+ -> Aminoacetone + CO2 in the cytosol. L-2-amino-3-oxobutanoate decarboxylation (spontaneous) (EC 1.1.1.381), spontaneous (no gene).
- Aminoacetone + H+ + NADH <-> 1-Aminopropan-2-ol + NAD+ in the cytosol. Aminopropanol dehydrogenase reversible (EC 1.1.1.75, 2.3.1.37), encoded by gldA.
- L-Homoserine + NADP+ <-> L-Aspartate 4-semialdehyde + H+ + NADPH in the cytosol. Homoserine dehydrogenase (NADPH) (EC 1.1.1.3), encoded by metL or thrA.
- L-Aspartate 4-semialdehyde + Pyruvate -> 2,3-Dihydrodipicolinate + H+ + 2 H2O in the cytosol. Dihydrodipicolinate synthase, encoded by dapA.
- 2,3-Dihydrodipicolinate + H+ + NADPH -> NADP+ + 2,3,4,5-Tetrahydrodipicolinate in the cytosol. Dihydrodipicolinate reductase (NADPH) (EC 1.3.1.26), encoded by dapB.
- H2O + Succinyl-CoA + 2,3,4,5-Tetrahydrodipicolinate -> CoA + N-Succinyl-2-L-amino-6-oxoheptanedioate in the cytosol. Tetrahydrodipicolinate succinylase (EC 2.3.1.117), encoded by dapD.
- 2-Oxoglutarate + N-Succinyl-LL-2,6-diaminoheptanedioate <-> L-Glutamate + N-Succinyl-2-L-amino-6-oxoheptanedioate in the cytosol. Succinyldiaminopimelate transaminase (EC 2.6.1.17), encoded by argD.
- ATP + L-Homoserine -> ADP + H+ + O-Phospho-L-homoserine in the cytosol. Homoserine kinase (EC 2.7.1.39), encoded by thrB.
- H2O + O-Phospho-L-homoserine -> Phosphate + L-Threonine in the cytosol. Threonine synthase (EC 4.2.3.1), encoded by thrC.
- L-Threonine -> Acetaldehyde + Glycine in the cytosol. Threonine aldolase, encoded by glyA or ltaE.
- H2O + L-Threonine O-3-phosphate -> Phosphate + L-Threonine in the periplasm. Phospho-L-threonine phosphatase (periplasmic) (EC 3.1.3), encoded by aphA.
- H2O + N-Succinyl-LL-2,6-diaminoheptanedioate -> LL-2,6-Diaminoheptanedioate + Succinate in the cytosol. Succinyl-diaminopimelate desuccinylase (EC 3.5.1.18), encoded by dapE.
- LL-2,6-Diaminoheptanedioate <-> Meso-2,6-Diaminoheptanedioate in the cytosol. Diaminopimelate epimerase (EC 5.1.1.7), encoded by dapF.
- Meso-2,6-Diaminoheptanedioate + H+ -> CO2 + L-Lysine in the cytosol. Diaminopimelate decarboxylase (EC 4.1.1.20), encoded by lysA.
- H+ + L-Lysine -> 1,5-Diaminopentane + CO2 in the cytosol. Lysine decarboxylase (EC 4.1.1.18), encoded by ldcC or cadA.
- L-Allo-threonine -> Acetaldehyde + Glycine in the cytosol. L-allo-Threonine Aldolase, encoded by glyA or ltaE.